Purine synthesis in Bacillus amyloliquefaciens FZB42
Subsystem of AGORA2 Bacillus amyloliquefaciens FZB42, a genome-scale metabolic model of Bacillus amyloliquefaciens FZB42, version 2.01. It holds 12 reactions and 14 genes.

- N6-(1,2-Dicarboxyethyl)-AMP <-> AMP + Fumarate in the cytosol. adenylsuccinate lyase (EC 4.3.2.2), encoded by RBAM_RS03420. Rhea 16856; KEGG R01083; MetaNetX MNXR95493.
- (S)-2-[5-Amino-1-(5-phospho-D-ribosyl)imidazole-4-carboxamido]succinate <-> 5-Amino-1-(5-Phospho-D-ribosyl)imidazole-4-carboxamide + Fumarate in the cytosol. adenylosuccinate lyase (EC 4.3.2.2), encoded by RBAM_RS03420. MetaNetX MNXR95494.
- 10-Formyltetrahydrofolate + 5-Amino-1-(5-Phospho-D-ribosyl)imidazole-4-carboxamide <-> 5-Formamido-1-(5-phospho-D-ribosyl)imidazole-4-carboxamide + 5,6,7,8-Tetrahydrofolate in the cytosol. Phosphoribosylaminoimidazolecarboxamide Formyltransferase (EC 2.1.2.3), encoded by 326423.5.660_12.peg. Rhea 22195; KEGG R04560; MetaNetX MNXR95639.
- Water + IMP <-> 5-Formamido-1-(5-phospho-D-ribosyl)imidazole-4-carboxamide in the cytosol. IMP Cyclohydrolase (EC 2.1.2.3, 3.5.4.10), encoded by 326423.5.660_12.peg. Rhea 18448; KEGG R01127; MetaNetX MNXR100783.
- L-glutamine + Water + 5-Phospho-alpha-D-ribose 1-diphosphate -> L-glutamate + Diphosphate + 5-Phospho-beta-D-ribosylamine in the cytosol. Glutamine Phosphoribosyldiphosphate Amidotransferase (EC 2.4.2.14), encoded by 326423.5.657.peg. Rhea 14908; KEGG R01072; MetaNetX MNXR100287.
- ATP + Glycine + 5-Phospho-beta-D-ribosylamine -> ADP + N1-(5-Phospho-D-ribosyl)glycinamide + proton + hydrogenphosphate in the cytosol. phosphoribosylglycinamide synthetase (EC 6.3.4.13), encoded by 326423.5.661.peg. MetaNetX MNXR69784.
- 10-Formyltetrahydrofolate + N1-(5-Phospho-D-ribosyl)glycinamide -> N2-Formyl-N1-(5-phospho-D-ribosyl)glycinamide + proton + 5,6,7,8-Tetrahydrofolate in the cytosol. phosphoribosylglycinamide formyltransferase, irreversible (EC 2.1.2.2), encoded by 326423.5.231_4.peg or 326423.5.659_3.peg. MetaNetX MNXR2551.
- ATP + N2-Formyl-N1-(5-phospho-D-ribosyl)glycinamide + L-glutamine + Water -> ADP + 2-(Formamido)-N1-(5-phospho-D-ribosyl)acetamidine + L-glutamate + proton + hydrogenphosphate in the cytosol. Phosphoribosylformylglycinamidine Synthase (EC 6.3.5.3), encoded by 326423.5.654_7.peg or 326423.5.655_6.peg or 326423.5.656_5.peg. MetaNetX MNXR103165.
- ATP + 2-(Formamido)-N1-(5-phospho-D-ribosyl)acetamidine -> ADP + 5-amino-1-(5-phospho-D-ribosyl)imidazole + 2 proton + hydrogenphosphate in the cytosol. phosphoribosylaminoimidazole synthase (EC 6.3.3.1), encoded by 326423.5.658_8.peg. MetaNetX MNXR103157.
- 5-amino-1-(5-phospho-D-ribosyl)imidazole + ATP + Bicarbonate -> 5-amino-1-(5-phospho-D-ribosyl)imidazole-4-carboxylate + ADP + proton + hydrogenphosphate in the cytosol. Phosphoribosylaminoimidazole carboxylase (EC 4.1.1.21), encoded by 326423.5.650_22.peg or 326423.5.651_9.peg. MetaNetX MNXR79878.
- 5-amino-1-(5-phospho-D-ribosyl)imidazole-4-carboxylate + L-aspartate + ATP -> (S)-2-[5-Amino-1-(5-phospho-D-ribosyl)imidazole-4-carboxamido]succinate + ADP + proton + hydrogenphosphate in the cytosol. phosphoribosylaminoimidazolesuccinocarboxamide synthase (EC 6.3.2.6), encoded by 326423.5.653_10.peg. MetaNetX MNXR103158.
- ATP + Formate + N1-(5-Phospho-D-ribosyl)glycinamide -> ADP + N2-Formyl-N1-(5-phospho-D-ribosyl)glycinamide + proton + hydrogenphosphate in the cytosol. GAR transformylase-T (EC 2.1.2.-), encoded by purT [RBAM_RS01355]. MetaNetX MNXR2552.

Genes: RBAM_RS03420, 326423.5.660_12.peg, 326423.5.650_22.peg, 326423.5.651_9.peg, 326423.5.231_4.peg, 326423.5.659_3.peg, purT, 326423.5.657.peg, 326423.5.661.peg, 326423.5.658_8.peg, 326423.5.653_10.peg, 326423.5.654_7.peg, 326423.5.655_6.peg, 326423.5.656_5.peg